Path2Models BMID000000141659: Phenylpropanoid biosynthesis
Organism: Pseudoxanthomonas suwonensis (strain 11-1)
4 reactions and 5 genes.
The model assigns no subsystems; reactions are grouped by the KEGG pathway of their KEGG reaction, so a group may be only a fragment of its pathway. Arrows are two-way because the pipeline did not curate directions.

reaction | equation | compartment | EC | gene rule | PMID
Donor:hydrogen-peroxide oxidoreductase | 4-hydroxycinnamyl alcohol <=> p-hydroxyphenyl lignin | intracellular | 1.11.1.21, 1.11.1.7 | Psesu_1006 | -
Donor:hydrogen-peroxide oxidoreductase | coniferol <=> guaiacyl lignin | intracellular | 1.11.1.21, 1.11.1.7 | Psesu_1006 | -
Donor:hydrogen-peroxide oxidoreductase | sinapyl alcohol <=> syringal lignin | intracellular | 1.11.1.21, 1.11.1.7 | Psesu_1006 | -
beta-D-Glucosyl-2-coumarinate glucohydrolase | H2O + cis-beta-D-glucosyl-2-hydroxycinnamate <=> cis-2-coumarate + D-glucopyranose | intracellular | 3.2.1.21 | Psesu_0070 or Psesu_1579 or Psesu_2561 or Psesu_2923 | -